adenine and adenosine salvage III in an organism or community that the file does not name
Subsystem of Generated by homology with MetaCyc database (JunGeng/Microbiota-D3), a genome-scale metabolic model of an organism or community that the file does not name. It holds 3 reactions and 2 genes.

1. inosine phosphorylase (INOPHOSPHOR-RXN), EC 2.4.2.1
   inosine + phosphate ⇌ hypoxanthine + alpha-D-ribose-1-phosphate  (system)
   Genes: WP_022361080.1
   Evidence: PMID 11337031

2. hypoxanthine phosphoribosyltransferase (HYPOXANPRIBOSYLTRAN-RXN), EC 2.4.2.8
   hypoxanthine + 5-phospho-alpha-D-ribose 1-diphosphate → IMP + diphosphate  (system)
   Genes: WP_040892940.1

3. adenosine phosphorylase (ADENPHOSPHOR-RXN), EC 2.4.2.1
   adenosine + phosphate ⇌ adenine + alpha-D-ribose-1-phosphate  (system)
   Genes: WP_022361080.1

Genes: WP_022361080.1, WP_040892940.1